Bile acid metabolism in Salmonella enterica subsp enterica serovar Enteritidis str 8b 1
Subsystem of AGORA2 Salmonella enterica subsp enterica serovar Enteritidis str 8b 1, a genome-scale metabolic model of Salmonella enterica subsp enterica serovar Enteritidis str 8b 1, version 2.01. It holds 3 reactions and 2 genes.

1. Glycodeoxycholate hydrolysis by bile salt hydrolase (EC 3.5.1.24), periplasmatic
   Glycodeoxycholic Acid + H2O -> deoxycholic acid + Glycine + H+  (periplasm)

2. rxn03289
   3alpha,7alpha,12alpha,24-Tetrahydroxy-5beta-cholestanoyl-CoA + NAD+ <-> 3alpha,7alpha,12alpha-trihydroxy-24-oxo-5beta-cholestan-26-oyl-CoA(4-) + H+ + NADH  (cytosol)
   Genes: SEEE8B1_RS33130 or SEEE8B1_RS24960

3. Taurodeoxycholate hydrolysis by bile salt hydrolase (EC 3.5.1.24), periplasmatic
   H2O + Taurodeoxycholic acid -> deoxycholic acid + Taurine  (periplasm)

Genes: SEEE8B1_RS33130, SEEE8B1_RS24960